One subsystem of AGORA2 Escherichia coli O25b H4 ST131 str EC958, a genome-scale metabolic model of Escherichia coli O25b H4 ST131 str EC958, version 2.01: 6 reactions and 9 genes.

1. Arogenate dehydrogenase (NAD+), EC 1.3.1.43
   L-Arogenate + NAD+ ⇌ CO2 + NADH + L-tyrosine  (cytosol)
   Genes: 941322.6.2936_10_23.peg
   MetaNetX MNXR7251

2. 2-iminoacetate synthase
   S-Adenosyl-L-methionine + NADPH + L-tyrosine ⇌ 5-Deoxyadenosine + H+ + Iminoglycine + L-methionine + NADP+ + p-Cresol  (cytosol)
   Genes: 941322.6.4886.peg

3. Tyrosine Transaminase, EC 2.6.1.1, 2.6.1.5, 2.6.1.57, 2.6.1.9
   2-Oxoglutarate + L-tyrosine ⇌ 3-(4-hydroxyphenyl)pyruvate + L-glutamate  (cytosol)
   Genes: 941322.6.1147_16_21.peg or 941322.6.1147_16_21.peg or 941322.6.1720_21.peg or 941322.6.2389_20.peg or 941322.6.4573_16.peg or 941322.6.72_21.peg
   KEGG R00734; MetaNetX MNXR105000

4. 4-Hydroxyphenylpyruvate:Oxygen Oxidoreductase, EC 1.13.11.27
   3-(4-hydroxyphenyl)pyruvate + O2 → CO2 + homogentisate  (cytosol)
   Genes: EC958_RS24225
   Rhea 16192; KEGG R02521; MetaNetX MNXR94843

5. prephenate dehydrogenase, EC 1.3.1.12
   NAD+ + Prephenate → 3-(4-hydroxyphenyl)pyruvate + CO2 + NADH  (cytosol)
   Genes: 941322.6.2936_10_23.peg
   MetaNetX MNXR4402

6. PrephenateNADP+ oxidoreductase(decarboxylating), EC 1.3.1.13
   NADP+ + Prephenate → 3-(4-hydroxyphenyl)pyruvate + CO2 + NADPH  (cytosol)
   Genes: EC958_RS14710
   MetaNetX MNXR4403

Subsystem: Tyrosine metabolism